One subsystem of Path2Models BMID000000141688, a genome-scale metabolic model of Mus musculus: 4 reactions and 50 genes.
The model assigns no subsystems; reactions are grouped by the KEGG pathway of their KEGG reaction, so a group may be only a fragment of its pathway. Arrows are two-way because the pipeline did not curate directions.

1. R07055, EC 1.14.14.1
   H2O + NADP(+) + 9,10-epoxy-12-cis-octadecenoate ⇌ H(+) + linoleate + dioxygen + NADPH  (intracellular)
   Genes: Cyp3a41b or Cyp2j11 or Cyp2c50 or Cyp1a2 or Cyp2c29 or Cyp2c37 or Cyp2c38 or Cyp2c39 or Cyp2c40 or Cyp2e1 or Cyp2j5 or Cyp2j6 or Cyp3a11 or Cyp3a13 or Cyp3a16 or Cyp2c70 or Cyp2c23 or Cyp2j13 or Cyp2j12 or Cyp3a44 or Cyp2c54 or Cyp2c68 or Cyp3a41a or Cyp3a25 or Cyp2j8 or Cyp2c66 or Cyp2c55 or Cyp2c65 or Cyp2j9
   KEGG R07055

2. R07056, EC 1.14.13.-, 1.14.14.1
   H2O + NADP(+) + (+)-vernolate ⇌ H(+) + linoleate + dioxygen + NADPH  (intracellular)
   Genes: Cyp3a41b or Cyp2j11 or Cyp2c50 or Cyp1a2 or Cyp2c29 or Cyp2c37 or Cyp2c38 or Cyp2c39 or Cyp2c40 or Cyp2e1 or Cyp2j5 or Cyp2j6 or Cyp3a11 or Cyp3a13 or Cyp3a16 or Cyp2c70 or Cyp2c23 or Cyp2j13 or Cyp2j12 or Cyp3a44 or Cyp2c54 or Cyp2c68 or Cyp3a41a or Cyp3a25 or Cyp2j8 or Cyp2c66 or Cyp2c55 or Cyp2c65 or Cyp2j9
   KEGG R07056

3. Linoleate:oxygen 13-oxidoreductase, EC 1.13.11.12, 1.13.11.31, 1.13.11.33
   linoleate + dioxygen ⇌ 13(S)-HPODE(1-)  (intracellular)
   Genes: Alox15
   KEGG R03626

4. Phosphatidylcholine 2-acylhydrolase, EC 3.1.1.4
   linoleate + 1-acylglycerophosphocholine ⇌ a 1,2-diacyl-sn-glycero-3-phosphocholine + H2O  (intracellular)
   Genes: Pla2g1b or Pla2g2a or Pla2g2c or Pla2g2d or Pla2g4a or Pla2g5 or Pla2g4b or Plaat3 or Pla2g4c or Pla2g3 or Pla2g10 or Pla2g2e or Pla2g2f or Pla2g4f or Pla2g4e or Pla2g6 or Pla2g12a or Plb1 or Pla2g12b or Pla2g4d
   KEGG R07064

Genes: Cyp3a41b, Cyp2j11, Cyp2c50, Cyp1a2, Cyp2c29, Cyp2c37, Cyp2c38, Cyp2c39, Cyp2c40, Cyp2e1, Cyp2j5, Cyp2j6, Cyp3a11, Cyp3a13, Cyp3a16, Cyp2c70, Cyp2c23, Cyp2j13, Cyp2j12, Cyp3a44, Cyp2c54, Cyp2c68, Cyp3a41a, Cyp3a25, Cyp2j8, Cyp2c66, Cyp2c55, Cyp2c65, Cyp2j9, Alox15, Pla2g1b, Pla2g2a, Pla2g2c, Pla2g2d, Pla2g4a, Pla2g5, Pla2g4b, Plaat3, Pla2g4c, Pla2g3, Pla2g10, Pla2g2e, Pla2g2f, Pla2g4f, Pla2g4e, Pla2g6, Pla2g12a, Plb1, Pla2g12b, Pla2g4d

Subsystem: Linoleic acid metabolism